# D-Amino acid metabolism - Escherichia coli APEC O1 (APEC)
KEGG pathway ecv00470
Organism: Escherichia coli APEC O1 (APEC) (Prokaryotes > Bacteria > Enterobacteria > Escherichia)
Derived from the reference map by orthology, which does not show that the pathway is active here.
Class: Metabolism > Metabolism of other amino acids

Reactions:
- L-Arginine <=> D-Arginine (R00567, EC 5.1.1.10). Catalysed by amino-acid racemase: ygeA (APECO1_3666).
- L-Alanine <=> D-Alanine (R00401, EC 5.1.1.1). Catalysed by alanine racemase: alr (APECO1_2414), dadX (APECO1_302).
- D-Alanine => D-Alanyl-D-alanine. ATP + 2 D-Alanine <=> ADP + Orthophosphate + D-Alanyl-D-alanine (R01150, EC 6.3.2.4). Catalysed by D-alanine-D-alanine ligase: ddlA (APECO1_1627), ddlB (APECO1_1894).
- L-Glutamine <=> D-Glutamine (R00579, EC 5.1.1.10). Catalysed by amino-acid racemase: ygeA.
- D-Glutamine => D-Glutamate. D-Glutamine + H2O <=> D-Glutamate + Ammonia (R01579, EC 3.5.1.2). Catalysed by glutaminase: ybaS (APECO1_1527), yneH (APECO1_644).
- D-Glutamate => UDP-N-acetylmuramoyl-L-alanyl-D-glutamate. ATP + UDP-N-acetylmuramoyl-L-alanine + D-Glutamate <=> ADP + Orthophosphate + UDP-N-acetylmuramoyl-L-alanyl-D-glutamate (R02783, EC 6.3.2.9). Catalysed by UDP-N-acetylmuramoylalanine--D-glutamate ligase: murD (APECO1_1898).
- N-Acetyl-D-glutamate <=> N-Acetyl-L-glutamate (R13097, EC 5.1.1.25). Catalysed by L-Ala-D/L-Glu epimerase / N-acetyl-D-glutamate racemase: ycjG (APECO1_478).
- L-Glutamate <=> D-Glutamate (R00260, EC 5.1.1.3). Catalysed by glutamate racemase: murI (APECO1_2496).
- L-Serine <=> D-Serine (R00589, EC 5.1.1.10). Catalysed by amino-acid racemase: ygeA.
- D-Serine <=> Pyruvate. D-Serine <=> Pyruvate + Ammonia (R00221, EC 4.3.1.18). Catalysed by D-serine dehydratase: dsdA (APECO1_4170).
- L-Ornithine <=> D-Ornithine (R00672, EC 5.1.1.10). Catalysed by amino-acid racemase: ygeA.
- D-Phenylalanine => Phenylpyruvate. D-Phenylalanine + H2O + Quinone <=> Phenylpyruvate + Ammonia + Hydroquinone (R01374, EC 1.4.5.1). Catalysed by D-amino-acid dehydrogenase: dadA (APECO1_301).
- L-Cysteine <=> D-Cysteine (R00903, EC 5.1.1.10). Catalysed by amino-acid racemase: ygeA.
- D-Cysteine => Pyruvate. D-Cysteine + H2O <=> Hydrogen sulfide + Ammonia + Pyruvate (R01874, EC 4.4.1.15). Catalysed by D-cysteine desulfhydrase: yedO (APECO1_960).
- LL-2,6-Diaminoheptanedioate <=> meso-2,6-Diaminoheptanedioate (R02735, EC 5.1.1.7). Catalysed by diaminopimelate epimerase: dapF (APECO1_2667).
- meso-2,6-Diaminoheptanedioate => L-Lysine. meso-2,6-Diaminoheptanedioate <=> L-Lysine + CO2 (R00451, EC 4.1.1.20). Catalysed by diaminopimelate decarboxylase: lysA (APECO1_3668).
- L-Lysine <=> D-Lysine (R00460, EC 5.1.1.10). Catalysed by amino-acid racemase: ygeA.
